A KEGG organism pathway
Organism: Rhizobium sp. Y9 (Prokaryotes > Bacteria > Alphaproteobacteria > Rhizobium)
Derived from the reference map by orthology, which does not show that the pathway is active here.
Only part of this genome's gene assignments is listed here.

[Reaction sequence 1]
Step 1: L-Glutamate => L-Glutamyl 5-phosphate. ATP + L-Glutamate <=> ADP + L-Glutamyl 5-phosphate (R00239, EC 2.7.2.11). Catalysed by glutamate 5-kinase: BLX90_11365.
Step 2: L-Glutamyl 5-phosphate => L-Glutamate 5-semialdehyde. L-Glutamate 5-semialdehyde + Orthophosphate + NADP+ <=> L-Glutamyl 5-phosphate + NADPH + H+ (R03313, EC 1.2.1.41). Catalysed by glutamate-5-semialdehyde dehydrogenase: BLX90_11360.
Step 3: L-Glutamate 5-semialdehyde <=> (S)-1-Pyrroline-5-carboxylate. L-Glutamate 5-semialdehyde <=> (S)-1-Pyrroline-5-carboxylate + H2O (R03314). Non-enzymatic.
Step 4: (S)-1-Pyrroline-5-carboxylate <=> L-Proline. L-Proline + NADP+ <=> (S)-1-Pyrroline-5-carboxylate + NADPH + H+ (R01251, EC 1.5.1.2). Catalysed by pyrroline-5-carboxylate reductase: BLX90_08580.

[Reaction sequence 2]
Step 1: L-Arginine => L-Ornithine. L-Arginine + H2O <=> L-Ornithine + Urea (R00551, EC 3.5.3.1). Catalysed by arginase: BLX90_18755.
Step 2: L-Ornithine => Putrescine. L-Ornithine <=> Putrescine + CO2 (R00670, EC 4.1.1.17). Catalysed by ornithine decarboxylase: BLX90_14170.

[Reaction sequence 3]
Step 1: L-Proline => (S)-1-Pyrroline-5-carboxylate. L-Proline + Quinone <=> (S)-1-Pyrroline-5-carboxylate + Hydroquinone (R01253, EC 1.5.5.2). Catalysed by RHH-type transcriptional regulator, proline utilization regulon repressor / proline dehydrogenase / delta 1-pyrroline-5-carboxylate dehydrogenase: putA (BLX90_19465).
Step 2: (S)-1-Pyrroline-5-carboxylate <=> L-Glutamate 5-semialdehyde. L-Glutamate 5-semialdehyde <=> (S)-1-Pyrroline-5-carboxylate + H2O (R03314). Non-enzymatic.
Step 3: L-Glutamate 5-semialdehyde => L-Glutamate. L-Glutamate 5-semialdehyde + NADP+ + H2O <=> L-Glutamate + NADPH + H+ (R13148, EC 1.2.1.88). Catalysed by RHH-type transcriptional regulator, proline utilization regulon repressor / proline dehydrogenase / delta 1-pyrroline-5-carboxylate dehydrogenase: putA.

[Further reactions]
* Agmatine => Putrescine. Agmatine + H2O <=> Putrescine + Urea (R01157, EC 3.5.3.11). Catalysed by agmatinase: BLX90_04425.
* N4-Acetylaminobutanal => 4-Acetamidobutanoate. N4-Acetylaminobutanal + NAD+ + H2O <=> 4-Acetamidobutanoate + NADH + H+ (R05050, EC 1.2.1.3). Catalysed by aldehyde dehydrogenase (NAD+): BLX90_20100, BLX90_22385.
* (S)-1-Pyrroline-5-carboxylate <=> L-Proline. L-Proline + NAD+ <=> (S)-1-Pyrroline-5-carboxylate + NADH + H+ (R01248, EC 1.5.1.2). Catalysed by pyrroline-5-carboxylate reductase: BLX90_08580.
* 4-Guanidinobutanamide => 4-Guanidinobutanoate. 4-Guanidinobutanamide + H2O <=> 4-Guanidinobutanoate + Ammonia (R03180, EC 3.5.1.4). Catalysed by amidase: BLX90_18500.
* 4-Aminobutyraldehyde => 4-Aminobutanoate. 4-Aminobutyraldehyde + NADP+ + H2O <=> 4-Aminobutanoate + NADPH + H+ (R01986, EC 1.2.1.3). Catalysed by aldehyde dehydrogenase (NAD+): BLX90_20100, BLX90_22385.
* 4-Aminobutyraldehyde => 4-Aminobutanoate. 4-Aminobutyraldehyde + NAD+ + H2O <=> 4-Aminobutanoate + NADH + H+ (R02549, EC 1.2.1.3). Catalysed by aldehyde dehydrogenase (NAD+): BLX90_20100, BLX90_22385.
* Putrescine => 4-Aminobutyraldehyde. Putrescine + Pyruvate <=> 4-Aminobutyraldehyde + L-Alanine (R08714, EC 2.6.1.113). Catalysed by putrescine---pyruvate transaminase: BLX90_03295.
* Carboxyspermidine => Spermidine. Carboxyspermidine <=> Spermidine + CO2 (R09081, EC 4.1.1.96). Catalysed by carboxynorspermidine decarboxylase: BLX90_19520.
* Creatinine <=> Creatine. Creatinine + H2O <=> Creatine (R01884, EC 3.5.2.10). Catalysed by creatinine amidohydrolase: BLX90_14475.
* Creatinine => N-Methylhydantoin. Creatinine + H2O <=> N-Methylhydantoin + Ammonia (R02922, EC 3.5.4.21). Catalysed by cytosine/creatinine deaminase: BLX90_19780.
* L-Glutamate 5-semialdehyde => L-Glutamate. L-Glutamate 5-semialdehyde + NAD+ + H2O <=> L-Glutamate + NADH + H+ (R00245, EC 1.2.1.88). Catalysed by RHH-type transcriptional regulator, proline utilization regulon repressor / proline dehydrogenase / delta 1-pyrroline-5-carboxylate dehydrogenase: putA.
* (S)-1-Pyrroline-5-carboxylate => L-Glutamate. (S)-1-Pyrroline-5-carboxylate + NAD+ + 2 H2O <=> L-Glutamate + NADH + H+ (R00707, EC 1.2.1.88). Catalysed by RHH-type transcriptional regulator, proline utilization regulon repressor / proline dehydrogenase / delta 1-pyrroline-5-carboxylate dehydrogenase: putA.
* L-1-Pyrroline-3-hydroxy-5-carboxylate => Hydroxyproline. Hydroxyproline + NAD+ <=> L-1-Pyrroline-3-hydroxy-5-carboxylate + NADH + H+ (R03291, EC 1.5.1.2). Catalysed by pyrroline-5-carboxylate reductase: BLX90_08580.
* L-1-Pyrroline-3-hydroxy-5-carboxylate => Hydroxyproline. Hydroxyproline + NADP+ <=> L-1-Pyrroline-3-hydroxy-5-carboxylate + NADPH + H+ (R03293, EC 1.5.1.2). Catalysed by pyrroline-5-carboxylate reductase: BLX90_08580.
* L-4-Hydroxyglutamate semialdehyde => L-erythro-4-Hydroxyglutamate. L-erythro-4-Hydroxyglutamate + NADH + H+ <=> L-4-Hydroxyglutamate semialdehyde + NAD+ + H2O (R05051, EC 1.2.1.88). Catalysed by RHH-type transcriptional regulator, proline utilization regulon repressor / proline dehydrogenase / delta 1-pyrroline-5-carboxylate dehydrogenase: putA.
* L-erythro-4-Hydroxyglutamate => (4R)-4-Hydroxy-2-oxoglutarate. L-erythro-4-Hydroxyglutamate + 2-Oxoglutarate <=> (4R)-4-Hydroxy-2-oxoglutarate + L-Glutamate (R05052, EC 2.6.1.1). Catalysed by aspartate aminotransferase: BLX90_08525, BLX90_19630.
* L-erythro-4-Hydroxyglutamate => (4R)-4-Hydroxy-2-oxoglutarate. D-Aspartate + (4R)-4-Hydroxy-2-oxoglutarate <=> Oxaloacetate + L-erythro-4-Hydroxyglutamate (R05053, EC 2.6.1.21). Catalysed by D-alanine transaminase: BLX90_10025.
* L-1-Pyrroline-3-hydroxy-5-carboxylate => L-erythro-4-Hydroxyglutamate. L-1-Pyrroline-3-hydroxy-5-carboxylate + NAD+ + 2 H2O <=> L-erythro-4-Hydroxyglutamate + NADH + H+ (R04444, EC 1.2.1.88). Catalysed by RHH-type transcriptional regulator, proline utilization regulon repressor / proline dehydrogenase / delta 1-pyrroline-5-carboxylate dehydrogenase: putA.
* L-1-Pyrroline-3-hydroxy-5-carboxylate => L-erythro-4-Hydroxyglutamate. L-1-Pyrroline-3-hydroxy-5-carboxylate + NADP+ + 2 H2O <=> L-erythro-4-Hydroxyglutamate + NADPH + H+ (R04445, EC 1.2.1.88). Catalysed by RHH-type transcriptional regulator, proline utilization regulon repressor / proline dehydrogenase / delta 1-pyrroline-5-carboxylate dehydrogenase: putA.
* L-Ornithine <=> L-Proline. L-Ornithine <=> L-Proline + Ammonia (R00671, EC 4.3.1.12). Catalysed by ornithine cyclodeaminase: BLX90_18760.
* Peptide => L-Proline. Peptide + H2O <=> L-Proline + Peptide (R00135, EC 3.4.11.5). Catalysed by proline iminopeptidase: BLX90_02725, BLX90_03615.
* trans-3-Hydroxy-L-proline => 1-Pyrroline-2-carboxylate. trans-3-Hydroxy-L-proline <=> 1-Pyrroline-2-carboxylate + H2O (R04374, EC 4.2.1.77). Catalysed by trans-L-3-hydroxyproline dehydratase: BLX90_21815.
* Carboxynorspermidine => Norspermidine. Carboxynorspermidine <=> Norspermidine + CO2 (R09082, EC 4.1.1.96). Catalysed by carboxynorspermidine decarboxylase: BLX90_19520.
* cis-3-Hydroxy-L-proline => 1-Pyrroline-2-carboxylate. cis-3-Hydroxy-L-proline <=> 1-Pyrroline-2-carboxylate + H2O (R11625, EC 4.2.1.171). Catalysed by cis-L-3-hydroxyproline dehydratase: BLX90_21810.

The pathway described above: Arginine and proline metabolism - Rhizobium sp. Y9
KEGG pathway rhiy00330
Class: Metabolism > Amino acid metabolism

[Modules complete in this genome]
* Polyamine biosynthesis, arginine => ornithine => putrescine (M00134)
* Proline biosynthesis, glutamate => proline (M00015)
* Proline degradation, proline => glutamate (M00970)
